Glutathione metabolism in Homo sapiens
Subsystem of ecModel_batch (SysBioChalmers/EnzymeConstrained_humanModels), a genome-scale metabolic model of Homo sapiens. It holds 36 reactions and 18 genes.

- ATP + cysteine + glutamate => pmet_HMR_4324 in the cytosol. (arm), encoded by GCLC or GCLM.
- pmet_HMR_4324 [cytosol] + 3.3875e-05 prot_P48506 [extracellular] => ADP [cytosol] + gamma-glutamyl-cysteine [cytosol] + H+ [cytosol] + Pi [cytosol]. (No1), encoded by GCLC.
- ATP [cytosol] + gamma-glutamyl-cysteine [cytosol] + glycine [cytosol] + 1.7715e-05 prot_P48637 [extracellular] => ADP [cytosol] + GSH [cytosol] + H+ [cytosol] + Pi [cytosol]. (No1), encoded by GSS.
- 2 GSH + H2O2 => pmet_HMR_4116 in the cytosol. (arm), encoded by GPX7 or PRDX1 or PRDX6 or PRDX5 or GPX8 or PRDX3 or GPX4 or PRDX2 or GPX2 or GPX6 or GPX3 or GPX5 or GPX1.
- pmet_HMR_4116 [cytosol] + 4.1459e-07 prot_Q96SL4 [extracellular] => GSSG [cytosol] + 2 H2O [cytosol]. (No1), encoded by GPX7.
- GSSG [cytosol] + H+ [cytosol] + NADH [cytosol] + 1.3228e-06 prot_P00390 [extracellular] => 2 GSH [cytosol] + NAD+ [cytosol]. (No1), encoded by GSR.
- pmet_HMR_4116 [cytosol] + 2.9026e-07 prot_Q06830 [extracellular] => GSSG [cytosol] + 2 H2O [cytosol]. (No2), encoded by PRDX1.
- 2.9026e-07 prot_P30041 [extracellular] + pmet_HMR_4116 [cytosol] => GSSG [cytosol] + 2 H2O [cytosol]. (No3), encoded by PRDX6.
- pmet_HMR_4116 [cytosol] + 2.9026e-07 prot_P30044 [extracellular] => GSSG [cytosol] + 2 H2O [cytosol]. (No4), encoded by PRDX5.
- pmet_HMR_4116 [cytosol] + 4.1459e-07 prot_Q8TED1 [extracellular] => GSSG [cytosol] + 2 H2O [cytosol]. (No5), encoded by GPX8.
- pmet_HMR_4116 [cytosol] + 2.9026e-07 prot_P30048 [extracellular] => GSSG [cytosol] + 2 H2O [cytosol]. (No6), encoded by PRDX3.
- pmet_HMR_4116 [cytosol] + 3.0525e-06 prot_P36969 [extracellular] => GSSG [cytosol] + 2 H2O [cytosol]. (No7), encoded by GPX4.
- pmet_HMR_4116 [cytosol] + 2.9026e-07 prot_P32119 [extracellular] => GSSG [cytosol] + 2 H2O [cytosol]. (No8), encoded by PRDX2.
- pmet_HMR_4116 [cytosol] + 4.1459e-07 prot_P18283 [extracellular] => GSSG [cytosol] + 2 H2O [cytosol]. (No9), encoded by GPX2.
- pmet_HMR_4116 [cytosol] + 4.1459e-07 prot_P59796 [extracellular] => GSSG [cytosol] + 2 H2O [cytosol]. (No10), encoded by GPX6.
- pmet_HMR_4116 [cytosol] + 4.1459e-07 prot_P22352 [extracellular] => GSSG [cytosol] + 2 H2O [cytosol]. (No11), encoded by GPX3.
- pmet_HMR_4116 [cytosol] + 4.1459e-07 prot_O75715 [extracellular] => GSSG [cytosol] + 2 H2O [cytosol]. (No12), encoded by GPX5.
- pmet_HMR_4116 [cytosol] + 4.1459e-07 prot_P07203 [extracellular] => GSSG [cytosol] + 2 H2O [cytosol]. (No13), encoded by GPX1.
- pmet_HMR_4324 [cytosol] + 3.3875e-05 prot_P48507 [extracellular] => ADP [cytosol] + gamma-glutamyl-cysteine [cytosol] + H+ [cytosol] + Pi [cytosol]. (No2), encoded by GCLM.
- GSSG [mitochondria] + H+ [mitochondria] + NADH [mitochondria] + 1.3228e-06 prot_P00390 [extracellular] => 2 GSH [mitochondria] + NAD+ [mitochondria]. (No1), encoded by GSR.
- 2 GSH + H2O2 => pmet_HMR_4121 in the mitochondria. (arm), encoded by GPX7 or PRDX1 or PRDX6 or PRDX5 or GPX8 or PRDX3 or GPX4 or PRDX2 or GPX2 or GPX6 or GPX3 or GPX5 or GPX1.
- 4.1459e-07 prot_Q96SL4 [extracellular] + pmet_HMR_4121 [mitochondria] => GSSG [mitochondria] + 2 H2O [mitochondria]. (No1), encoded by GPX7.
- 2.9026e-07 prot_Q06830 [extracellular] + pmet_HMR_4121 [mitochondria] => GSSG [mitochondria] + 2 H2O [mitochondria]. (No2), encoded by PRDX1.
- 2.9026e-07 prot_P30041 [extracellular] + pmet_HMR_4121 [mitochondria] => GSSG [mitochondria] + 2 H2O [mitochondria]. (No3), encoded by PRDX6.
- 2.9026e-07 prot_P30044 [extracellular] + pmet_HMR_4121 [mitochondria] => GSSG [mitochondria] + 2 H2O [mitochondria]. (No4), encoded by PRDX5.
- 4.1459e-07 prot_Q8TED1 [extracellular] + pmet_HMR_4121 [mitochondria] => GSSG [mitochondria] + 2 H2O [mitochondria]. (No5), encoded by GPX8.
- 2.9026e-07 prot_P30048 [extracellular] + pmet_HMR_4121 [mitochondria] => GSSG [mitochondria] + 2 H2O [mitochondria]. (No6), encoded by PRDX3.
- 3.0525e-06 prot_P36969 [extracellular] + pmet_HMR_4121 [mitochondria] => GSSG [mitochondria] + 2 H2O [mitochondria]. (No7), encoded by GPX4.
- 2.9026e-07 prot_P32119 [extracellular] + pmet_HMR_4121 [mitochondria] => GSSG [mitochondria] + 2 H2O [mitochondria]. (No8), encoded by PRDX2.
- 4.1459e-07 prot_P18283 [extracellular] + pmet_HMR_4121 [mitochondria] => GSSG [mitochondria] + 2 H2O [mitochondria]. (No9), encoded by GPX2.
- 4.1459e-07 prot_P59796 [extracellular] + pmet_HMR_4121 [mitochondria] => GSSG [mitochondria] + 2 H2O [mitochondria]. (No10), encoded by GPX6.
- 4.1459e-07 prot_P22352 [extracellular] + pmet_HMR_4121 [mitochondria] => GSSG [mitochondria] + 2 H2O [mitochondria]. (No11), encoded by GPX3.
- 4.1459e-07 prot_O75715 [extracellular] + pmet_HMR_4121 [mitochondria] => GSSG [mitochondria] + 2 H2O [mitochondria]. (No12), encoded by GPX5.
- 4.1459e-07 prot_P07203 [extracellular] + pmet_HMR_4121 [mitochondria] => GSSG [mitochondria] + 2 H2O [mitochondria]. (No13), encoded by GPX1.
- formylglutathione [cytosol] + H+ [cytosol] + NADH [cytosol] + 5.4466e-07 prot_P11766 [extracellular] => hydroxymethylglutathione [cytosol] + NAD+ [cytosol]. (No1), encoded by ADH5.
- hydroxymethylglutathione [cytosol] + NAD+ [cytosol] + 1.5288e-07 prot_P11766 [extracellular] => formylglutathione [cytosol] + H+ [cytosol] + NADH [cytosol]. (reversible) (No1), encoded by ADH5.

Genes: GSR, ADH5, GPX7, PRDX1, PRDX6, PRDX5, GPX8, PRDX3, GPX4, PRDX2, GPX2, GPX6, GPX3, GPX5, GPX1, GCLC, GCLM, GSS